ec042 (PaulineGHG/aucomana): dTDP-N-acetylviosamine biosynthesis
Organism: an organism or community that the file does not name
3 reactions and 4 genes.

1. dTDP-4-amino-4,6-dideoxy-D-glucose:2-oxoglutarate aminotransferase (2.6.1.33-RXN)
   2-oxoglutarate + dTDP-viosamine <=> L-glutamate + dTDP-4-dehydro-6-deoxy-α-D-glucopyranose  (cytosol)
   Genes: EC042_4168

2. glucose-1-phosphate thymidylyltransferase (DTDPGLUCOSEPP-RXN)
   dTTP + H+ + α-D-glucopyranose 1-phosphate => dTDP-α-D-glucose + diphosphate  (cytosol)
   Genes: (EC042_4166) or (EC042_0396)

3. dTDP-glucose 4,6-dehydratase (DTDPGLUCDEHYDRAT-RXN)
   dTDP-α-D-glucose => H2O + dTDP-4-dehydro-6-deoxy-α-D-glucopyranose  (cytosol)
   Genes: EC042_4165